Glycerophospholipid metabolism in Escherichia coli str. K-12 substr. MG1655 (part 1 of 2)
Subsystem of BW25113 (Rodri-rf/Metabolic_engineering_weird_tests), a genome-scale metabolic model of Escherichia coli str. K-12 substr. MG1655. It holds 248 reactions and 26 genes.
The model file names no subsystems; reactions are grouped by the subsystem or pathway that their identifiers have in BiGG, VMH, KEGG or MetaCyc, so a group may be only a fragment of its pathway.

1. Glycerophosphodiester phosphodiesterase (Glycerophosphocholine) (GPDDA1), EC 3.1.4.46, 3.1.4.2
   Sn-Glycero-3-phosphocholine + H2O => Choline + Glycerol 3-phosphate + H+  (cytosol)
   Genes: ugpQ [b3449]
   Rhea 16061, 16063; KEGG R01030; MetaNetX MNXR100410

2. Phosphatidylglycerol synthase (n-C18:0) (PGSA180), EC 2.7.8.5
   CDP-1,2-dioctadecanoylglycerol + Glycerol 3-phosphate => CMP + H+ + Phosphatidylglycerophosphate (dioctadecanoyl, n-C18:0)  (cytosol)
   Genes: pgsA [b1912]
   MetaNetX MNXR102595

3. Phosphatidylglycerol phosphate phosphatase (n-C18:0) (PGPP180), EC 3.1.3.27
   H2O + Phosphatidylglycerophosphate (dioctadecanoyl, n-C18:0) => Phosphatidylglycerol (dioctadecanoyl, n-C18:0) + Phosphate  (cytosol)
   Genes: pgpA [b0418] or pgpB [b1278]
   MetaNetX MNXR102566

4. Lysophospholipase L2 (acyltransferase, 2-acyl-glycerophosphoglycerol, n-C18:0) (LPLIPAL2ATG180)
   2-Acyl-sn-glycero-3-phosphoglycerol (n-C18:0) + Phosphatidylglycerol (dioctadecanoyl, n-C18:0) => Acyl phosphatidylglycerol (n-C18:0) + Glycerophosphoglycerol  (cytosol)
   Genes: pldB [b3825]
   MetaNetX MNXR101181

5. Glycerophosphodiester phosphodiesterase (Glycerophosphoglycerol) (GPDDA4), EC 3.1.4.46
   Glycerophosphoglycerol + H2O => Glycerol 3-phosphate + Glycerol + H+  (cytosol)
   Genes: ugpQ [b3449]
   MetaNetX MNXR100413

6. Glycerol-3-phosphate acyltransferase (C14:1) (G3PAT141), EC 2.3.1.15
   Glycerol 3-phosphate + Cis-tetradec-7-enoyl-[acyl-carrier protein] (n-C14:1) => 1-tetradec-7-enoyl-sn-glycerol 3-phosphate + Acyl carrier protein  (cytosol)
   Genes: acpP [b1094] and plsB [b4041]
   MetaNetX MNXR99856

7. 1-tetradec-7-enoyl-sn-glycerol 3-phosphate O-acyltransferase (n-C14:1) (AGPAT141), EC 2.3.1.51
   1-tetradec-7-enoyl-sn-glycerol 3-phosphate + Cis-tetradec-7-enoyl-[acyl-carrier protein] (n-C14:1) => Acyl carrier protein + 1,2-ditetradec-7-enoyl-sn-glycerol 3-phosphate  (cytosol)
   Genes: plsC [b3018]
   MetaNetX MNXR95560

8. CDP-diacylglycerol synthetase (n-C14:1) (DASYN141), EC 2.7.7.41
   CTP + H+ + 1,2-ditetradec-7-enoyl-sn-glycerol 3-phosphate => CDP-1,2-ditetradec-7-enoylglycerol + Diphosphate  (cytosol)
   Genes: cdsA [b0175]
   MetaNetX MNXR97156

9. CDP-Diacylglycerol pyrophostatase (n-C14:1) (CDAPPA141), EC 3.6.1.26
   CDP-1,2-ditetradec-7-enoylglycerol + H2O => CMP + 2 H+ + 1,2-ditetradec-7-enoyl-sn-glycerol 3-phosphate  (cytosol)
   Genes: cdh [b3918]
   MetaNetX MNXR96502

10. Phosphatidate phosphatase (n-C14:1) (PAPA141)
   H2O + 1,2-ditetradec-7-enoyl-sn-glycerol 3-phosphate => 1,2-Diacyl-sn-glycerol (ditetradec-7-enoyl, n-C14:1) + Phosphate  (cytosol)
   Genes: pgpB [b1278]
   MetaNetX MNXR102349

11. Diacylglycerol kinase (n-C14:1) (DAGK141)
   1,2-Diacyl-sn-glycerol (ditetradec-7-enoyl, n-C14:1) + ATP => ADP + H+ + 1,2-ditetradec-7-enoyl-sn-glycerol 3-phosphate  (cytosol)
   Genes: dgkA [b4042]
   MetaNetX MNXR97093

12. Phosphatidylglycerol synthase (n-C14:1) (PGSA141)
   CDP-1,2-ditetradec-7-enoylglycerol + Glycerol 3-phosphate => CMP + H+ + Phosphatidylglycerophosphate (ditetradec-7-enoyl, n-C14:1)  (cytosol)
   Genes: pgsA [b1912]
   MetaNetX MNXR102591

13. Phosphatidylglycerol phosphate phosphatase (n-C14:1) (PGPP141)
   H2O + Phosphatidylglycerophosphate (ditetradec-7-enoyl, n-C14:1) => Phosphatidylglycerol (ditetradec-7-enoyl, n-C14:1) + Phosphate  (cytosol)
   Genes: pgpA [b0418] or pgpB [b1278]
   MetaNetX MNXR102562

14. Lysophospholipase L2 (acyltransferase, 2-acyl-glycerophosphoglycerol, n-C14:1) (LPLIPAL2ATG141)
   2-Acyl-sn-glycero-3-phosphoglycerol (n-C14:1) + Phosphatidylglycerol (ditetradec-7-enoyl, n-C14:1) => Acyl phosphatidylglycerol (n-C14:1) + Glycerophosphoglycerol  (cytosol)
   Genes: pldB [b3825]
   MetaNetX MNXR101178

15. Lysophospholipase L2 (acyltransferase, 2-acyl-glycerophosphoethanolamine, n-C14:1) (LPLIPAL2ATE141)
   2-Acyl-sn-glycero-3-phosphoethanolamine (n-C14:1) + Phosphatidylglycerol (ditetradec-7-enoyl, n-C14:1) => Acyl phosphatidylglycerol (n-C14:1) + Sn-Glycero-3-phosphoethanolamine  (cytosol)
   Genes: pldB [b3825]
   MetaNetX MNXR101171

16. Glycerophosphodiester phosphodiesterase (Glycerophosphoethanolamine) (GPDDA2), EC 3.1.4.46, 3.1.4.2
   Sn-Glycero-3-phosphoethanolamine + H2O => Ethanolamine + Glycerol 3-phosphate + H+  (cytosol)
   Genes: ugpQ [b3449]
   Rhea 29320, 29322; KEGG R01470; MetaNetX MNXR100411

17. Glycerol-3-phosphate acyltransferase (C18:1) (G3PAT181), EC 2.3.1.15
   Glycerol 3-phosphate + Cis-octadec-11-enoyl-[acyl-carrier protein] (n-C18:1) => 1-octadec-11-enoyl-sn-glycerol 3-phosphate + Acyl carrier protein  (cytosol)
   Genes: acpP [b1094] and plsB [b4041]
   MetaNetX MNXR99862

18. 1-octadec-7-enoyl-sn-glycerol 3-phosphate O-acyltransferase (n-C18:1) (AGPAT181), EC 2.3.1.51
   1-octadec-11-enoyl-sn-glycerol 3-phosphate + Cis-octadec-11-enoyl-[acyl-carrier protein] (n-C18:1) => Acyl carrier protein + 1,2-dioctadec-11-enoyl-sn-glycerol 3-phosphate  (cytosol)
   Genes: plsC [b3018]
   MetaNetX MNXR95567

19. CDP-diacylglycerol synthetase (n-C18:1) (DASYN181), EC 2.7.7.41
   CTP + H+ + 1,2-dioctadec-11-enoyl-sn-glycerol 3-phosphate => CDP-1,2-dioctadec-11-enoylglycerol + Diphosphate  (cytosol)
   Genes: cdsA [b0175]
   MetaNetX MNXR97161

20. CDP-Diacylglycerol pyrophostatase (n-C18:1) (CDAPPA181), EC 3.6.1.26
   CDP-1,2-dioctadec-11-enoylglycerol + H2O => CMP + 2 H+ + 1,2-dioctadec-11-enoyl-sn-glycerol 3-phosphate  (cytosol)
   Genes: cdh [b3918]
   MetaNetX MNXR96507

21. Phosphatidate phosphatase (n-C18:1) (PAPA181)
   H2O + 1,2-dioctadec-11-enoyl-sn-glycerol 3-phosphate => 1,2-Diacyl-sn-glycerol (dioctadec-11-enoyl, n-C18:1) + Phosphate  (cytosol)
   Genes: pgpB [b1278]
   MetaNetX MNXR102356

22. Diacylglycerol kinase (n-C18:1) (DAGK181)
   1,2-Diacyl-sn-glycerol (dioctadec-11-enoyl, n-C18:1) + ATP => ADP + H+ + 1,2-dioctadec-11-enoyl-sn-glycerol 3-phosphate  (cytosol)
   Genes: dgkA [b4042]
   MetaNetX MNXR97100

23. Phosphatidylglycerol synthase (n-C18:1) (PGSA181), EC 2.7.8.5
   CDP-1,2-dioctadec-11-enoylglycerol + Glycerol 3-phosphate => CMP + H+ + Phosphatidylglycerophosphate (dioctadec-11-enoyl, n-C18:1)  (cytosol)
   Genes: pgsA [b1912]
   MetaNetX MNXR102596

24. Phosphatidylglycerol phosphate phosphatase (n-C18:1) (PGPP181), EC 3.1.3.27
   H2O + Phosphatidylglycerophosphate (dioctadec-11-enoyl, n-C18:1) => Phosphatidylglycerol (dioctadec-11-enoyl, n-C18:1) + Phosphate  (cytosol)
   Genes: pgpB [b1278] or pgpA [b0418]
   MetaNetX MNXR102567

25. Lysophospholipase L2 (acyltransferase, 2-acyl-glycerophosphoglycerol, n-C18:1) (LPLIPAL2ATG181)
   2-Acyl-sn-glycero-3-phosphoglycerol (n-C18:1) + Phosphatidylglycerol (dioctadec-11-enoyl, n-C18:1) => Acyl phosphatidylglycerol (n-C18:1) + Glycerophosphoglycerol  (cytosol)
   Genes: pldB [b3825]
   MetaNetX MNXR101182

26. Lysophospholipase L2 (acyltransferase, 2-acyl-glycerophosphoethanolamine, n-C18:1) (LPLIPAL2ATE181)
   2-Acyl-sn-glycero-3-phosphoethanolamine (n-C18:1) + Phosphatidylglycerol (dioctadec-11-enoyl, n-C18:1) => Acyl phosphatidylglycerol (n-C18:1) + Sn-Glycero-3-phosphoethanolamine  (cytosol)
   Genes: pldB [b3825]
   MetaNetX MNXR101175

27. Cyclopropane fatty acid synthase (Phosphatidylglycerol, n-C18:0) (CFAS180G), EC 2.1.1.79
   2 S-Adenosyl-L-methionine + Phosphatidylglycerol (dioctadec-11-enoyl, n-C18:1) => 2 S-Adenosyl-L-homocysteine + Cyclopropane phosphatidylglycerol (dioctadec-11,12-cyclo-anoyl, n-C18:0 cyclo) + 2 H+  (cytosol)
   Genes: cfa [b1661]
   MetaNetX MNXR96655

28. Phosphatidylserine syntase (n-C18:1) (PSSA181), EC 2.7.8.8
   CDP-1,2-dioctadec-11-enoylglycerol + L-Serine => CMP + H+ + Phosphatidylserine (dioctadec-11-enoyl, n-C18:1)  (cytosol)
   Genes: pssA [b2585]
   MetaNetX MNXR103272

29. Phosphatidylserine decarboxylase (n-C18:1) (PSD181), EC 4.1.1.65
   H+ + Phosphatidylserine (dioctadec-11-enoyl, n-C18:1) => CO2 + Phosphatidylethanolamine (dioctadec-11-enoyl, n-C18:1)  (cytosol)
   Genes: psd [b4160]
   MetaNetX MNXR103235

30. Cyclopropane fatty acid synthase (Phosphatidylethanolamine, n-C18:0) (CFAS180E), EC 2.1.1.79
   2 S-Adenosyl-L-methionine + Phosphatidylethanolamine (dioctadec-11-enoyl, n-C18:1) => 2 S-Adenosyl-L-homocysteine + Cyclopropane phosphatidylethanolamine (dioctadec-11,12-cyclo-anoyl, n-C18:0 cyclo) + 2 H+  (cytosol)
   Genes: cfa [b1661]
   MetaNetX MNXR96654

31. Glycerol-3-phosphate acyltransferase (C14:0) (G3PAT140), EC 2.3.1.15
   Glycerol 3-phosphate + Myristoyl-ACP (n-C14:0ACP) => 1-tetradecanoyl-sn-glycerol 3-phosphate + Acyl carrier protein  (cytosol)
   Genes: acpP [b1094] and plsB [b4041]
   MetaNetX MNXR99855

32. 1-tetradecanoyl-sn-glycerol 3-phosphate O-acyltransferase (n-C14:0) (AGPAT140), EC 2.3.1.51
   1-tetradecanoyl-sn-glycerol 3-phosphate + Myristoyl-ACP (n-C14:0ACP) => Acyl carrier protein + 1,2-ditetradecanoyl-sn-glycerol 3-phosphate  (cytosol)
   Genes: plsC [b3018]
   MetaNetX MNXR95559

33. CDP-diacylglycerol synthetase (n-C14:0) (DASYN140), EC 2.7.7.41
   CTP + H+ + 1,2-ditetradecanoyl-sn-glycerol 3-phosphate => CDP-1,2-ditetradecanoylglycerol + Diphosphate  (cytosol)
   Genes: cdsA [b0175]
   MetaNetX MNXR97155

34. Phosphatidylserine syntase (n-C14:0) (PSSA140)
   CDP-1,2-ditetradecanoylglycerol + L-Serine => CMP + H+ + Phosphatidylserine (ditetradecanoyl, n-C14:0)  (cytosol)
   Genes: pssA [b2585]
   MetaNetX MNXR103267

35. Phosphatidylserine decarboxylase (n-C14:0) (PSD140)
   H+ + Phosphatidylserine (ditetradecanoyl, n-C14:0) => CO2 + Phosphatidylethanolamine (ditetradecanoyl, n-C14:0)  (cytosol)
   Genes: psd [b4160]
   MetaNetX MNXR103230

36. CDP-Diacylglycerol pyrophostatase (n-C14:0) (CDAPPA140), EC 3.6.1.26
   CDP-1,2-ditetradecanoylglycerol + H2O => CMP + 2 H+ + 1,2-ditetradecanoyl-sn-glycerol 3-phosphate  (cytosol)
   Genes: cdh [b3918]
   MetaNetX MNXR96501

37. Phosphatidate phosphatase (n-C14:0) (PAPA140)
   H2O + 1,2-ditetradecanoyl-sn-glycerol 3-phosphate => 1,2-Diacyl-sn-glycerol (ditetradecanoyl, n-C14:0) + Phosphate  (cytosol)
   Genes: pgpB [b1278]
   MetaNetX MNXR102348

38. Diacylglycerol kinase (n-C14:0) (DAGK140)
   1,2-Diacyl-sn-glycerol (ditetradecanoyl, n-C14:0) + ATP => ADP + H+ + 1,2-ditetradecanoyl-sn-glycerol 3-phosphate  (cytosol)
   Genes: dgkA [b4042]
   MetaNetX MNXR97092

39. Phosphatidylglycerol synthase (n-C14:0) (PGSA140)
   CDP-1,2-ditetradecanoylglycerol + Glycerol 3-phosphate => CMP + H+ + Phosphatidylglycerophosphate (ditetradecanoyl, n-C14:0)  (cytosol)
   Genes: pgsA [b1912]
   MetaNetX MNXR102590

40. Phosphatidylglycerol phosphate phosphatase (n-C14:0) (PGPP140)
   H2O + Phosphatidylglycerophosphate (ditetradecanoyl, n-C14:0) => Phosphatidylglycerol (ditetradecanoyl, n-C14:0) + Phosphate  (cytosol)
   Genes: pgpA [b0418] or pgpB [b1278]
   MetaNetX MNXR102561

41. Lysophospholipase L2 (acyltransferase, 2-acyl-glycerophosphoglycerol, n-C14:0) (LPLIPAL2ATG140)
   2-Acyl-sn-glycero-3-phosphoglycerol (n-C14:0) + Phosphatidylglycerol (ditetradecanoyl, n-C14:0) => Acyl phosphatidylglycerol (n-C14:0) + Glycerophosphoglycerol  (cytosol)
   Genes: pldB [b3825]
   MetaNetX MNXR101177

42. Lysophospholipase L2 (acyltransferase, 2-acyl-glycerophosphoethanolamine, n-C14:0) (LPLIPAL2ATE140)
   2-Acyl-sn-glycero-3-phosphoethanolamine (n-C14:0) + Phosphatidylglycerol (ditetradecanoyl, n-C14:0) => Acyl phosphatidylglycerol (n-C14:0) + Sn-Glycero-3-phosphoethanolamine  (cytosol)
   Genes: pldB [b3825]
   MetaNetX MNXR101170

43. Glycerol-3-phosphate acyltransferase (C16:0) (G3PAT160), EC 2.3.1.15
   Glycerol 3-phosphate + Palmitoyl-ACP (n-C16:0ACP) => 1-hexadecanoyl-sn-glycerol 3-phosphate + Acyl carrier protein  (cytosol)
   Genes: acpP [b1094] and plsB [b4041]
   MetaNetX MNXR99857

44. 1-hexadecanoyl-sn-glycerol 3-phosphate O-acyltransferase (n-C16:0) (AGPAT160), EC 2.3.1.51
   1-hexadecanoyl-sn-glycerol 3-phosphate + Palmitoyl-ACP (n-C16:0ACP) => Acyl carrier protein + 1,2-dihexadecanoyl-sn-glycerol 3-phosphate  (cytosol)
   Genes: plsC [b3018]
   MetaNetX MNXR95561

45. CDP-diacylglycerol synthetase (n-C16:0) (DASYN160), EC 2.7.7.41
   CTP + H+ + 1,2-dihexadecanoyl-sn-glycerol 3-phosphate => CDP-1,2-dihexadecanoylglycerol + Diphosphate  (cytosol)
   Genes: cdsA [b0175]
   MetaNetX MNXR97157

46. CDP-Diacylglycerol pyrophostatase (n-C16:0) (CDAPPA160), EC 3.6.1.26
   CDP-1,2-dihexadecanoylglycerol + H2O => CMP + 2 H+ + 1,2-dihexadecanoyl-sn-glycerol 3-phosphate  (cytosol)
   Genes: cdh [b3918]
   MetaNetX MNXR96503

47. Phosphatidate phosphatase (n-C16:0) (PAPA160), EC 3.1.3.4
   H2O + 1,2-dihexadecanoyl-sn-glycerol 3-phosphate => 1,2-Diacyl-sn-glycerol (dihexadecanoyl, n-C16:0) + Phosphate  (cytosol)
   Genes: pgpB [b1278]
   MetaNetX MNXR102350

48. Diacylglycerol kinase (n-C16:0) (DAGK160), EC 2.7.1.107
   1,2-Diacyl-sn-glycerol (dihexadecanoyl, n-C16:0) + ATP => ADP + H+ + 1,2-dihexadecanoyl-sn-glycerol 3-phosphate  (cytosol)
   Genes: dgkA [b4042]
   MetaNetX MNXR97094

49. Phosphatidylglycerol synthase (n-C16:0) (PGSA160), EC 2.7.8.5
   CDP-1,2-dihexadecanoylglycerol + Glycerol 3-phosphate => CMP + H+ + Phosphatidylglycerophosphate (dihexadecanoyl, n-C16:0)  (cytosol)
   Genes: pgsA [b1912]
   MetaNetX MNXR102592

50. Phosphatidylglycerol phosphate phosphatase (n-C16:0) (PGPP160), EC 3.1.3.27
   H2O + Phosphatidylglycerophosphate (dihexadecanoyl, n-C16:0) => Phosphatidylglycerol (dihexadecanoyl, n-C16:0) + Phosphate  (cytosol)
   Genes: pgpA [b0418] or pgpB [b1278]
   MetaNetX MNXR102563

51. Lysophospholipase L2 (acyltransferase, 2-acyl-glycerophosphoglycerol, n-C16:0) (LPLIPAL2ATG160)
   2-Acyl-sn-glycero-3-phosphoglycerol (n-C16:0) + Phosphatidylglycerol (dihexadecanoyl, n-C16:0) => Acyl phosphatidylglycerol (n-C16:0) + Glycerophosphoglycerol  (cytosol)
   Genes: pldB [b3825]
   MetaNetX MNXR101179

52. Lysophospholipase L2 (acyltransferase, 2-acyl-glycerophosphoethanolamine, n-C16:0) (LPLIPAL2ATE160)
   2-Acyl-sn-glycero-3-phosphoethanolamine (n-C16:0) + Phosphatidylglycerol (dihexadecanoyl, n-C16:0) => Acyl phosphatidylglycerol (n-C16:0) + Sn-Glycero-3-phosphoethanolamine  (cytosol)
   Genes: pldB [b3825]
   MetaNetX MNXR101172

53. Phosphatidylserine syntase (n-C16:0) (PSSA160), EC 2.7.8.8
   CDP-1,2-dihexadecanoylglycerol + L-Serine => CMP + H+ + Phosphatidylserine (dihexadecanoyl, n-C16:0)  (cytosol)
   Genes: pssA [b2585]
   MetaNetX MNXR103269

54. Phosphatidylserine decarboxylase (n-C16:0) (PSD160), EC 4.1.1.65
   H+ + Phosphatidylserine (dihexadecanoyl, n-C16:0) => CO2 + Phosphatidylethanolamine (dihexadecanoyl, n-C16:0)  (cytosol)
   Genes: psd [b4160]
   MetaNetX MNXR103232

55. Glycerol-3-phosphate acyltransferase (C16:1) (G3PAT161), EC 2.3.1.15
   Glycerol 3-phosphate + Cis-hexadec-9-enoyl-[acyl-carrier protein] (n-C16:1) => 1-hexadec-9-enoyl-sn-glycerol 3-phosphate + Acyl carrier protein  (cytosol)
   Genes: acpP [b1094] and plsB [b4041]
   MetaNetX MNXR99859

56. 1-hexadec-7-enoyl-sn-glycerol 3-phosphate O-acyltransferase (n-C16:1) (AGPAT161), EC 2.3.1.51
   1-hexadec-9-enoyl-sn-glycerol 3-phosphate + Cis-hexadec-9-enoyl-[acyl-carrier protein] (n-C16:1) => Acyl carrier protein + 1,2-dihexadec-9-enoyl-sn-glycerol 3-phosphate  (cytosol)
   Genes: plsC [b3018]
   MetaNetX MNXR95564

57. CDP-diacylglycerol synthetase (n-C16:1) (DASYN161), EC 2.7.7.41
   CTP + H+ + 1,2-dihexadec-9-enoyl-sn-glycerol 3-phosphate => CDP-1,2-dihexadec-9-enoylglycerol + Diphosphate  (cytosol)
   Genes: cdsA [b0175]
   MetaNetX MNXR97159

58. CDP-Diacylglycerol pyrophostatase (n-C16:1) (CDAPPA161), EC 3.6.1.26
   CDP-1,2-dihexadec-9-enoylglycerol + H2O => CMP + 2 H+ + 1,2-dihexadec-9-enoyl-sn-glycerol 3-phosphate  (cytosol)
   Genes: cdh [b3918]
   MetaNetX MNXR96505

59. Phosphatidate phosphatase (n-C16:1) (PAPA161)
   H2O + 1,2-dihexadec-9-enoyl-sn-glycerol 3-phosphate => 1,2-Diacyl-sn-glycerol (dihexadec-9-enoyl, n-C16:1) + Phosphate  (cytosol)
   Genes: pgpB [b1278]
   MetaNetX MNXR102353

60. Diacylglycerol kinase (n-C16:1) (DAGK161)
   1,2-Diacyl-sn-glycerol (dihexadec-9-enoyl, n-C16:1) + ATP => ADP + H+ + 1,2-dihexadec-9-enoyl-sn-glycerol 3-phosphate  (cytosol)
   Genes: dgkA [b4042]
   MetaNetX MNXR97097

61. Phosphatidylserine syntase (n-C16:1) (PSSA161), EC 2.7.8.8
   CDP-1,2-dihexadec-9-enoylglycerol + L-Serine => CMP + H+ + Phosphatidylserine (dihexadec-9-enoyl, n-C16:1)  (cytosol)
   Genes: pssA [b2585]
   MetaNetX MNXR103270

62. Phosphatidylserine decarboxylase (n-C16:1) (PSD161), EC 4.1.1.65
   H+ + Phosphatidylserine (dihexadec-9-enoyl, n-C16:1) => CO2 + Phosphatidylethanolamine (dihexadec-9enoyl, n-C16:1)  (cytosol)
   Genes: psd [b4160]
   MetaNetX MNXR103233

63. Cyclopropane fatty acid synthase (Phosphatidylethanolamine, n-C16:0) (CFAS160E), EC 2.1.1.79
   2 S-Adenosyl-L-methionine + Phosphatidylethanolamine (dihexadec-9enoyl, n-C16:1) => 2 S-Adenosyl-L-homocysteine + Cyclopropane phosphatidylethanolamine (dihexadec-9,10-cyclo-anoyl, n-C16:0 cyclo) + 2 H+  (cytosol)
   Genes: cfa [b1661]
   MetaNetX MNXR96652

64. Phosphatidylglycerol synthase (n-C16:1) (PGSA161), EC 2.7.8.5
   CDP-1,2-dihexadec-9-enoylglycerol + Glycerol 3-phosphate => CMP + H+ + Phosphatidylglycerophosphate (dihexadec-9-enoyl, n-C16:1)  (cytosol)
   Genes: pgsA [b1912]
   MetaNetX MNXR102594

65. Phosphatidylglycerol phosphate phosphatase (n-C16:1) (PGPP161), EC 3.1.3.27
   H2O + Phosphatidylglycerophosphate (dihexadec-9-enoyl, n-C16:1) => Phosphatidylglycerol (dihexadec-9-enoyl, n-C16:1) + Phosphate  (cytosol)
   Genes: pgpA [b0418] or pgpB [b1278]
   MetaNetX MNXR102565

66. Lysophospholipase L2 (acyltransferase, 2-acyl-glycerophosphoglycerol, n-C16:1) (LPLIPAL2ATG161)
   2-Acyl-sn-glycero-3-phosphoglycerol (n-C16:1) + Phosphatidylglycerol (dihexadec-9-enoyl, n-C16:1) => Acyl phosphatidylglycerol (n-C16:1) + Glycerophosphoglycerol  (cytosol)
   Genes: pldB [b3825]
   MetaNetX MNXR101180

67. Cyclopropane fatty acid synthase (Phosphatidylglycerol, n-C16:0) (CFAS160G), EC 2.1.1.79
   2 S-Adenosyl-L-methionine + Phosphatidylglycerol (dihexadec-9-enoyl, n-C16:1) => 2 S-Adenosyl-L-homocysteine + Cyclopropane phosphatidylglycerol (dihexadec-9,10-cyclo-anoyl, n-C16:0 cyclo) + 2 H+  (cytosol)
   Genes: cfa [b1661]
   MetaNetX MNXR96653

68. Lysophospholipase L2 (acyltransferase, 2-acyl-glycerophosphoethanolamine, n-C16:1) (LPLIPAL2ATE161)
   2-Acyl-sn-glycero-3-phosphoethanolamine (n-C16:1) + Phosphatidylglycerol (dihexadec-9-enoyl, n-C16:1) => Acyl phosphatidylglycerol (n-C16:1) + Sn-Glycero-3-phosphoethanolamine  (cytosol)
   Genes: pldB [b3825]
   MetaNetX MNXR101173

69. Glycerol-3-phosphate acyltransferase (C18:0) (G3PAT180), EC 2.3.1.15
   Glycerol 3-phosphate + Octadecanoyl-ACP (n-C18:0ACP) => 1-octadecanoyl-sn-glycerol 3-phosphate + Acyl carrier protein  (cytosol)
   Genes: acpP [b1094] and plsB [b4041]
   MetaNetX MNXR99860

70. 1-octadecanoyl-sn-glycerol 3-phosphate O-acyltransferase (n-C18:0) (AGPAT180), EC 2.3.1.51
   1-octadecanoyl-sn-glycerol 3-phosphate + Octadecanoyl-ACP (n-C18:0ACP) => Acyl carrier protein + 1,2-dioctadecanoyl-sn-glycerol 3-phosphate  (cytosol)
   Genes: plsC [b3018]
   MetaNetX MNXR95565

71. CDP-diacylglycerol synthetase (n-C18:0) (DASYN180), EC 2.7.7.41
   CTP + H+ + 1,2-dioctadecanoyl-sn-glycerol 3-phosphate => CDP-1,2-dioctadecanoylglycerol + Diphosphate  (cytosol)
   Genes: cdsA [b0175]
   MetaNetX MNXR97160

72. Phosphatidylserine syntase (n-C18:0) (PSSA180), EC 2.7.8.8
   CDP-1,2-dioctadecanoylglycerol + L-Serine => CMP + H+ + Phosphatidylserine (dioctadecanoyl, n-C18:0)  (cytosol)
   Genes: pssA [b2585]
   MetaNetX MNXR103271

73. Phosphatidylserine decarboxylase (n-C18:0) (PSD180), EC 4.1.1.65
   H+ + Phosphatidylserine (dioctadecanoyl, n-C18:0) => CO2 + Phosphatidylethanolamine (dioctadecanoyl, n-C18:0)  (cytosol)
   Genes: psd [b4160]
   MetaNetX MNXR103234

74. CDP-Diacylglycerol pyrophostatase (n-C18:0) (CDAPPA180), EC 3.6.1.26
   CDP-1,2-dioctadecanoylglycerol + H2O => CMP + 2 H+ + 1,2-dioctadecanoyl-sn-glycerol 3-phosphate  (cytosol)
   Genes: cdh [b3918]
   MetaNetX MNXR96506

75. Phosphatidate phosphatase (n-C18:0) (PAPA180)
   H2O + 1,2-dioctadecanoyl-sn-glycerol 3-phosphate => 1,2-Diacyl-sn-glycerol (dioctadecanoyl, n-C18:0) + Phosphate  (cytosol)
   Genes: pgpB [b1278]
   MetaNetX MNXR102354

76. Diacylglycerol kinase (n-C18:0) (DAGK180)
   1,2-Diacyl-sn-glycerol (dioctadecanoyl, n-C18:0) + ATP => ADP + H+ + 1,2-dioctadecanoyl-sn-glycerol 3-phosphate  (cytosol)
   Genes: dgkA [b4042]
   MetaNetX MNXR97098

77. Glycerol-3-phosphate acyltransferase (C12:0) (G3PAT120), EC 2.3.1.15
   Dodecanoyl-ACP (n-C12:0ACP) + Glycerol 3-phosphate => 1-dodecanoyl-sn-glycerol 3-phosphate + Acyl carrier protein  (cytosol)
   Genes: acpP [b1094] and plsB [b4041]
   MetaNetX MNXR99854

78. 1-tetradecanoyl-sn-glycerol 3-phosphate O-acyltransferase (n-C12:0) (AGPAT120), EC 2.3.1.51
   1-dodecanoyl-sn-glycerol 3-phosphate + Dodecanoyl-ACP (n-C12:0ACP) => Acyl carrier protein + 1,2-didodecanoyl-sn-glycerol 3-phosphate  (cytosol)
   Genes: plsC [b3018]
   MetaNetX MNXR95558

79. Phosphatidate phosphatase (n-C12:0) (PAPA120)
   H2O + 1,2-didodecanoyl-sn-glycerol 3-phosphate => 1,2-Diacyl-sn-glycerol (didodecanoyl, n-C12:0) + Phosphate  (cytosol)
   Genes: pgpB [b1278]
   MetaNetX MNXR102347

80. Diacylglycerol kinase (n-C12:0) (DAGK120)
   1,2-Diacyl-sn-glycerol (didodecanoyl, n-C12:0) + ATP => ADP + H+ + 1,2-didodecanoyl-sn-glycerol 3-phosphate  (cytosol)
   Genes: dgkA [b4042]
   MetaNetX MNXR97091

81. CDP-diacylglycerol synthetase (n-C12:0) (DASYN120), EC 2.7.7.41
   CTP + H+ + 1,2-didodecanoyl-sn-glycerol 3-phosphate => CDP-1,2-didodecanoylglycerol + Diphosphate  (cytosol)
   Genes: cdsA [b0175]
   MetaNetX MNXR97154

82. Phosphatidylglycerol synthase (n-C12:0) (PGSA120), EC 2.7.8.5
   CDP-1,2-didodecanoylglycerol + Glycerol 3-phosphate => CMP + H+ + Phosphatidylglycerophosphate (didodecanoyl, n-C12:0)  (cytosol)
   Genes: pgsA [b1912]
   MetaNetX MNXR102589

83. Phosphatidylglycerol phosphate phosphatase (n-C14:0) (PGPP120), EC 3.1.3.27
   H2O + Phosphatidylglycerophosphate (didodecanoyl, n-C12:0) => Phosphatidylglycerol (didodecanoyl, n-C12:0) + Phosphate  (cytosol)
   Genes: pgpA [b0418] or pgpB [b1278]
   MetaNetX MNXR102560

84. Lysophospholipase L2 (acyltransferase, 2-acyl-glycerophosphoglycerol, n-C12:0) (LPLIPAL2ATG120)
   2-Acyl-sn-glycero-3-phosphoglycerol (n-C12:0) + Phosphatidylglycerol (didodecanoyl, n-C12:0) => Acyl phosphatidylglycerol (n-C12:0) + Glycerophosphoglycerol  (cytosol)
   Genes: pldB [b3825]
   MetaNetX MNXR101176

85. Lysophospholipase L2 (acyltransferase, 2-acyl-glycerophosphoethanolamine, n-C12:0) (LPLIPAL2ATE120)
   2-Acyl-sn-glycero-3-phosphoethanolamine (n-C12:0) + Phosphatidylglycerol (didodecanoyl, n-C12:0) => Acyl phosphatidylglycerol (n-C12:0) + Sn-Glycero-3-phosphoethanolamine  (cytosol)
   Genes: pldB [b3825]
   MetaNetX MNXR101169

86. CDP-Diacylglycerol pyrophostatase (n-C12:0) (CDAPPA120), EC 3.6.1.26
   CDP-1,2-didodecanoylglycerol + H2O => CMP + 2 H+ + 1,2-didodecanoyl-sn-glycerol 3-phosphate  (cytosol)
   Genes: cdh [b3918]
   MetaNetX MNXR96500

87. Phosphatidylserine syntase (n-C12:0) (PSSA120), EC 2.7.8.8
   CDP-1,2-didodecanoylglycerol + L-Serine => CMP + H+ + Phosphatidylserine (didodecanoyl, n-C12:0)  (cytosol)
   Genes: pssA [b2585]
   MetaNetX MNXR103266

88. Phosphatidylserine decarboxylase (n-C12:0) (PSD120), EC 4.1.1.65
   H+ + Phosphatidylserine (didodecanoyl, n-C12:0) => CO2 + Phosphatidylethanolamine (didodecanoyl, n-C12:0)  (cytosol)
   Genes: psd [b4160]
   MetaNetX MNXR103229

89. Acyl-phosphate:glycerol-3-phosphate acyltransferase (C14:0) (APG3PAT140)
   Glycerol 3-phosphate + Tetradecanoyl-phosphate (n-C14:0) => 1-tetradecanoyl-sn-glycerol 3-phosphate + H+ + Phosphate  (cytosol)
   Genes: plsY [b3059]
   MetaNetX MNXR95870

90. Acyl-phosphate:glycerol-3-phosphate acyltransferase (C14:1) (APG3PAT141)
   Glycerol 3-phosphate + Tetradecanoyl-phosphate (n-C14:1) => 1-tetradec-7-enoyl-sn-glycerol 3-phosphate + H+ + Phosphate  (cytosol)
   Genes: plsY [b3059]
   MetaNetX MNXR95871

91. Acyl-phosphate:glycerol-3-phosphate acyltransferase (C18:1) (APG3PAT181)
   Glycerol 3-phosphate + Octadecanoyl-phosphate (n-C18:1) => 1-octadec-11-enoyl-sn-glycerol 3-phosphate + H+ + Phosphate  (cytosol)
   Genes: plsY [b3059]
   MetaNetX MNXR95875

92. Acyl-phosphate:glycerol-3-phosphate acyltransferase (C16:0) (APG3PAT160)
   Glycerol 3-phosphate + Hexadecanoyl-phosphate (n-C16:0) => 1-hexadecanoyl-sn-glycerol 3-phosphate + H+ + Phosphate  (cytosol)
   Genes: plsY [b3059]
   MetaNetX MNXR95872

93. Acyl-phosphate:glycerol-3-phosphate acyltransferase (C16:1) (APG3PAT161)
   Glycerol 3-phosphate + Hexadecanoyl-phosphate (n-C16:1) => 1-hexadec-9-enoyl-sn-glycerol 3-phosphate + H+ + Phosphate  (cytosol)
   Genes: plsY [b3059]
   MetaNetX MNXR95873

94. Acyl-phosphate:glycerol-3-phosphate acyltransferase (C18:0) (APG3PAT180)
   Glycerol 3-phosphate + Octadecanoyl-phosphate (n-C18:0) => 1-octadecanoyl-sn-glycerol 3-phosphate + H+ + Phosphate  (cytosol)
   Genes: plsY [b3059]
   MetaNetX MNXR95874

95. Acyl-phosphate:glycerol-3-phosphate acyltransferase (C12:0) (APG3PAT120)
   Dodecanoly-phosphate (n-C12:0) + Glycerol 3-phosphate => 1-dodecanoyl-sn-glycerol 3-phosphate + H+ + Phosphate  (cytosol)
   Genes: plsY [b3059]
   MetaNetX MNXR95869

96. Phosphatidylserine syntase (n-C14:1) (PSSA141)
   CDP-1,2-ditetradec-7-enoylglycerol + L-Serine => CMP + H+ + Phosphatidylserine (ditetradec-7-enoyl, n-C14:1)  (cytosol)
   Genes: pssA [b2585]
   MetaNetX MNXR103268

97. Phosphatidylserine decarboxylase (n-C14:1) (PSD141)
   H+ + Phosphatidylserine (ditetradec-7-enoyl, n-C14:1) => CO2 + Phosphatidylethanolamine (ditetradec-7-enoyl, n-C14:1)  (cytosol)
   Genes: psd [b4160]
   MetaNetX MNXR103231

98. Lysophospholipase L2 (acyltransferase, 2-acyl-glycerophosphoethanolamine, n-C18:0) (LPLIPAL2ATE180)
   2-Acyl-sn-glycero-3-phosphoethanolamine (n-C18:0) + Phosphatidylglycerol (dioctadecanoyl, n-C18:0) => Acyl phosphatidylglycerol (n-C18:0) + Sn-Glycero-3-phosphoethanolamine  (cytosol)
   Genes: pldB [b3825]
   MetaNetX MNXR101174

99. Glycerophosphodiester phosphodiesterase (Glycerophosphoinositol) (GPDDA5), EC 3.1.4.44
   Sn-Glycero-3-phospho-1-inositol + H2O => Glycerol 3-phosphate + H+ + Myo-Inositol  (cytosol)
   Genes: ugpQ [b3449]
   Rhea 16502, 16501; KEGG R01193; MetaNetX MNXR100414

100. Glycerophosphodiester phosphodiesterase (Glycerophosphocholine) (GPDDA1pp), EC 3.1.4.46, 3.1.4.2
   Sn-Glycero-3-phosphocholine + H2O => Choline + Glycerol 3-phosphate + H+  (periplasm)
   Genes: glpQ [b2239]
   Rhea 16061, 16063; KEGG R01030; MetaNetX MNXR100410

101. Glycerophosphodiester phosphodiesterase (Glycerophosphoinositol) (GPDDA5pp), EC 3.1.4.44
   Sn-Glycero-3-phospho-1-inositol + H2O => Glycerol 3-phosphate + H+ + Myo-Inositol  (periplasm)
   Genes: glpQ [b2239]
   Rhea 16502, 16501; KEGG R01193; MetaNetX MNXR100414

102. Glycerophosphodiester phosphodiesterase (Glycerophosphoserine) (GPDDA3pp), EC 3.1.4.46
   Glycerophosphoserine + H2O => Glycerol 3-phosphate + H+ + L-Serine  (periplasm)
   Genes: glpQ [b2239]
   Rhea 29877, 29875; MetaNetX MNXR100412

103. Phospholipase A1 (phosphatidylethanolamine, n-C14:0) (periplasm) (PLIPA1E140pp)
   H2O + Phosphatidylethanolamine (ditetradecanoyl, n-C14:0) => 2-Acyl-sn-glycero-3-phosphoethanolamine (n-C14:0) + H+ + Tetradecanoate (n-C14:0)  (periplasm)
   Genes: pldA [b3821]
   MetaNetX MNXR102975

104. Lysophospholipase L2 (2-acylglycerophosphoethanolamine, n-C14:0) (LPLIPAL2E140)
   2-Acyl-sn-glycero-3-phosphoethanolamine (n-C14:0) + H2O => Sn-Glycero-3-phosphoethanolamine + H+ + Tetradecanoate (n-C14:0)  (cytosol)
   Genes: pldB [b3825]
   MetaNetX MNXR101184

105. 2-acyl-glycerophospho-ethanolamine acyltransferase (n-C14:0) (2AGPEAT140)
   2-Acyl-sn-glycero-3-phosphoethanolamine (n-C14:0) + ATP + Tetradecanoate (n-C14:0) => AMP + Phosphatidylethanolamine (ditetradecanoyl, n-C14:0) + Diphosphate  (cytosol)
   Genes: aas [b2836]
   MetaNetX MNXR94758

106. 2-acyl-glycerophospho-glycerol acyltransferase (n-C14:0) (2AGPGAT140)
   2-Acyl-sn-glycero-3-phosphoglycerol (n-C14:0) + ATP + Tetradecanoate (n-C14:0) => AMP + Phosphatidylglycerol (ditetradecanoyl, n-C14:0) + Diphosphate  (cytosol)
   Genes: aas [b2836]
   MetaNetX MNXR94772

107. Phospholipase A1 (phosphatidylethanolamine, n-C16:0) (periplasm) (PLIPA1E160pp), EC 3.1.1.32
   H2O + Phosphatidylethanolamine (dihexadecanoyl, n-C16:0) => 2-Acyl-sn-glycero-3-phosphoethanolamine (n-C16:0) + H+ + Hexadecanoate (n-C16:0)  (periplasm)
   Genes: pldA [b3821]
   MetaNetX MNXR102977

108. Phospholipase A1 (phosphatidylethanolamine, n-C16:1) (periplasm) (PLIPA1E161pp)
   H2O + Phosphatidylethanolamine (dihexadec-9enoyl, n-C16:1) => 2-Acyl-sn-glycero-3-phosphoethanolamine (n-C16:1) + H+ + Hexadecenoate (n-C16:1)  (periplasm)
   Genes: pldA [b3821]
   MetaNetX MNXR102978

109. Lysophospholipase L2 (2-acylglycerophosphoethanolamine, n-C18:0) (LPLIPAL2E180), EC 3.1.1.5
   2-Acyl-sn-glycero-3-phosphoethanolamine (n-C18:0) + H2O => Sn-Glycero-3-phosphoethanolamine + H+ + Octadecanoate (n-C18:0)  (cytosol)
   Genes: pldB [b3825]
   MetaNetX MNXR101188

110. 2-acyl-glycerophospho-glycerol acyltransferase (n-C18:0) (2AGPGAT180)
   2-Acyl-sn-glycero-3-phosphoglycerol (n-C18:0) + ATP + Octadecanoate (n-C18:0) => AMP + Phosphatidylglycerol (dioctadecanoyl, n-C18:0) + Diphosphate  (cytosol)
   Genes: aas [b2836]
   MetaNetX MNXR94776

111. 2-acyl-glycerophospho-ethanolamine acyltransferase (n-C18:0) (2AGPEAT180), EC 2.3.1.40
   2-Acyl-sn-glycero-3-phosphoethanolamine (n-C18:0) + ATP + Octadecanoate (n-C18:0) => AMP + Phosphatidylethanolamine (dioctadecanoyl, n-C18:0) + Diphosphate  (cytosol)
   Genes: aas [b2836]
   MetaNetX MNXR94762

112. Lysophospholipase L2 (2-acylglycerophosphoglycerol, n-C16:1) (LPLIPAL2G161)
   2-Acyl-sn-glycero-3-phosphoglycerol (n-C16:1) + H2O => Glycerophosphoglycerol + H+ + Hexadecenoate (n-C16:1)  (cytosol)
   Genes: pldB [b3825]
   MetaNetX MNXR101194

113. 2-acyl-glycerophospho-ethanolamine acyltransferase (n-C16:1) (2AGPEAT161)
   2-Acyl-sn-glycero-3-phosphoethanolamine (n-C16:1) + ATP + Hexadecenoate (n-C16:1) => AMP + Phosphatidylethanolamine (dihexadec-9enoyl, n-C16:1) + Diphosphate  (cytosol)
   Genes: aas [b2836]
   MetaNetX MNXR94761

114. 2-acyl-glycerophospho-glycerol acyltransferase (n-C16:1) (2AGPGAT161)
   2-Acyl-sn-glycero-3-phosphoglycerol (n-C16:1) + ATP + Hexadecenoate (n-C16:1) => AMP + Phosphatidylglycerol (dihexadec-9-enoyl, n-C16:1) + Diphosphate  (cytosol)
   Genes: aas [b2836]
   MetaNetX MNXR94775

115. Lysophospholipase L2 (2-acylglycerophosphoglycerol, n-C18:1) (LPLIPAL2G181)
   2-Acyl-sn-glycero-3-phosphoglycerol (n-C18:1) + H2O => Glycerophosphoglycerol + H+ + Octadecenoate (n-C18:1)  (cytosol)
   Genes: pldB [b3825]
   MetaNetX MNXR101196

116. 2-acyl-glycerophospho-glycerol acyltransferase (n-C18:1) (2AGPGAT181)
   2-Acyl-sn-glycero-3-phosphoglycerol (n-C18:1) + ATP + Octadecenoate (n-C18:1) => AMP + Phosphatidylglycerol (dioctadec-11-enoyl, n-C18:1) + Diphosphate  (cytosol)
   Genes: aas [b2836]
   MetaNetX MNXR94777

117. 2-acyl-glycerophospho-ethanolamine acyltransferase (n-C18:1) (2AGPEAT181)
   2-Acyl-sn-glycero-3-phosphoethanolamine (n-C18:1) + ATP + Octadecenoate (n-C18:1) => AMP + Phosphatidylethanolamine (dioctadec-11-enoyl, n-C18:1) + Diphosphate  (cytosol)
   Genes: aas [b2836]
   MetaNetX MNXR94763

118. Lysophospholipase L2 (2-acylglycerophosphoethanolamine, n-C14:1) (LPLIPAL2E141)
   2-Acyl-sn-glycero-3-phosphoethanolamine (n-C14:1) + H2O => Sn-Glycero-3-phosphoethanolamine + H+ + Tetradecenoate (n-C14:1)  (cytosol)
   Genes: pldB [b3825]
   MetaNetX MNXR101185

119. 2-acyl-glycerophospho-ethanolamine acyltransferase (n-C14:1) (2AGPEAT141)
   2-Acyl-sn-glycero-3-phosphoethanolamine (n-C14:1) + ATP + Tetradecenoate (n-C14:1) => AMP + Phosphatidylethanolamine (ditetradec-7-enoyl, n-C14:1) + Diphosphate  (cytosol)
   Genes: aas [b2836]
   MetaNetX MNXR94759

120. 2-acyl-glycerophospho-glycerol acyltransferase (n-C14:1) (2AGPGAT141)
   2-Acyl-sn-glycero-3-phosphoglycerol (n-C14:1) + ATP + Tetradecenoate (n-C14:1) => AMP + Phosphatidylglycerol (ditetradec-7-enoyl, n-C14:1) + Diphosphate  (cytosol)
   Genes: aas [b2836]
   MetaNetX MNXR94773

121. Lysophospholipase L2 (2-acylglycerophosphoethanolamine, n-C16:1) (LPLIPAL2E161)
   2-Acyl-sn-glycero-3-phosphoethanolamine (n-C16:1) + H2O => Sn-Glycero-3-phosphoethanolamine + H+ + Hexadecenoate (n-C16:1)  (cytosol)
   Genes: pldB [b3825]
   MetaNetX MNXR101187

122. Lysophospholipase L2 (2-acylglycerophosphoethanolamine, n-C18:1) (LPLIPAL2E181)
   2-Acyl-sn-glycero-3-phosphoethanolamine (n-C18:1) + H2O => Sn-Glycero-3-phosphoethanolamine + H+ + Octadecenoate (n-C18:1)  (cytosol)
   Genes: pldB [b3825]
   MetaNetX MNXR101189

123. Lysophospholipase L2 (2-acylglycerophosphoglycerol, n-C18:0) (LPLIPAL2G180)
   2-Acyl-sn-glycero-3-phosphoglycerol (n-C18:0) + H2O => Glycerophosphoglycerol + H+ + Octadecanoate (n-C18:0)  (cytosol)
   Genes: pldB [b3825]
   MetaNetX MNXR101195

124. Lysophospholipase L2 (2-acylglycerophosphoglycerol, n-C14:1) (LPLIPAL2G141)
   2-Acyl-sn-glycero-3-phosphoglycerol (n-C14:1) + H2O => Glycerophosphoglycerol + H+ + Tetradecenoate (n-C14:1)  (cytosol)
   Genes: pldB [b3825]
   MetaNetX MNXR101192